Pathway: Two-component system - Cereibacter sphaeroides 2.4.1
KEGG pathway rsp02020
Organism: Cereibacter sphaeroides 2.4.1 (Prokaryotes > Bacteria > Alphaproteobacteria > Cereibacter)
Genes are placed on KEGG's reference pathway by orthology. The organism may not use every step.
Class: Environmental Information Processing > Signal transduction

## Interactions and regulation (reference wiring, genes placed by orthology)
  Orthophosphate is linked to phoR (relation type not given).
  phoR activates phoR1 by phosphorylation.
  Potassium cation is linked to RSP_0203 [envZ] (relation type not given).
  RSP_0203 [envZ] activates RSP_1138 [ompR] by phosphorylation.
  L-Noradrenaline/L-Adrenaline activates RSP_3431 [qseC].
  RSP_3431 [qseC] activates RSP_3430 [qseB] by phosphorylation.
  RSP_3430 [qseB] induces expression of fliC/flaA, fliA and motA/motA1.
  Potassium cation activates kdpD.
  kdpD activates kdpE by phosphorylation.
  kdpE induces expression of kdpA, kdpB and kdpC.
  dorR induces expression of dorC and dorB.
  glnD activates glnB/glnK.
  glnB/glnK activates ntrB.
  ntrB activates ntrC by phosphorylation.
  ntrC induces expression of glnA1 group (glnA1, glnA, RSP_0375 [glnA], RSP_0377 [glnA], RSP_1568 [glnA]).
  Nitrogen is linked to ntrB and ntrY (relation type not given).
  ntrY activates ntrX by phosphorylation.
  ntrX induces expression of nifA.
  Succinate/(S)-Malate/L-Aspartate is linked to RSP_1611 [dctB]/RSP_2129 [dctB] (relation type not given).
  RSP_1611 [dctB]/RSP_2129 [dctB] activates RSP_1612 [dctD] by phosphorylation.
  L-Noradrenaline/L-Adrenaline is linked to RSP_3431 [qseC] (relation type not given).
  Hydrogen is linked to the complex of hupU + hupV (relation type not given).
  The complex of hupU + hupV activates hupT.
  hupT inhibits RSP_0507 [hupR] by phosphorylation.
  RSP_0507 [hupR] induces expression of hupS and hupL.
  RSP_1682 [chvG] activates RSP_1681 [chvI] by phosphorylation.
  The complex of cheA3 group (cheA3, cheA4, cheA2, cheA1) + tlpT group (tlpT, mcpM, tlpC, mcpA, mcpB, mcpH, mcpG, mcpJ, RSP_3108 [mcp], RSP_3420 [mcp], RSP_3432 [mcp]) + cheW4 group (cheW4, cheW2, cheW3, cheW1) activates cheY3 group (cheY3, cheY2, cheY1, cheY5, cheY4) and cheY6 group (cheY6, cheB2, cheB1, RSP_2229 [cheBR]) by phosphorylation.
  cheY6 group inhibits tlpT group by demethylation.
  cheR3 group (cheR3, cheR2, cheR1, RSP_2229 [cheBR]) activates tlpT group by methylation.
  RSP_0454 [cckA] activates RSP_3825 [chpT] by phosphorylation.
  RSP_3825 [chpT] activates ctrA by phosphorylation.
  RSP_0413 [pleD] is linked to 3',5'-Cyclic diGMP (relation type not given).
  Succinate/Fumarate is linked to dctS (relation type not given).
  dctS activates dctR by phosphorylation.
  dctR induces expression of smoM group (smoM, dctP, RSP_0487 [dctP], RSP_0636 [dctP], RSP_1605 [dctP], RSP_2320 [dctP], RSP_3372 [dctP], RSP_3453 [dctP], RSP_3661 [dctP]), dctQ group (dctQ, RSP_0099 [dctQ], RSP_0485 [dctQ], RSP_0635 [dctQ], RSP_1604 [dctQ], RSP_2322 [dctQ], RSP_3371 [dctQ], RSP_3452 [dctQ], RSP_3663 [dctQ]) and dctM group (dctM, RSP_0484 [dctM], RSP_0634 [dctM], RSP_1602 [dctM], RSP_2321 [dctM], RSP_3370 [dctM], RSP_3451 [dctM], RSP_3662 [dctM], RSP_4014 [dctM], RSP_6094 [dctM]).
  prrB activates prrA by phosphorylation.
  prrA induces expression of pucB group (pucB, puc2B, puc2A, pucA), pufX group (pufX, pufM, pufL, pufA, pufB), puhA, cycA/cycI/RSP_0705 [CYC], nifA, fbcF, fbcB, fbcC, ccoN, ccoO, ccoQ, ccoP, qxtA and qxtB.
  flgM inhibits fliA.

## Genes
  phoR (RSP_2915): putative two-component sensor histidine kinase [K07636; EC 2.7.13.3]
  phoR1 (RSP_2599): Phosphate regulon transcriptional regulator, PhoR [K07657]
  RSP_1170: OmpA family protein [K02040]
  pstS (RSP_2604): phosphate ABC transporter substrate-binding protein, PhoT family [K02040]
  RSP_0203: signal transduction kinase protein [K07638; EC 2.7.13.3]
  RSP_1138: two component transcriptional regulator, winged helix family [K07659]
  RSP_0355: putative serine protease [K04771; EC 3.4.21.107]
  RSP_3242: Putative trypsin-like serine protease [K04771; EC 3.4.21.107]
  RSP_3431: periplasmic sensor signal transduction histidine kinase [K07645; EC 2.7.13.3]
  RSP_3430: transcriptional regulator, winged helix family [K07666]
  fliC (RSP_0069): Flagellar filament protein [K02406]
  flaA (RSP_3878): Flagellin [K02406]
  fliA (RSP_0032): RNA polymerase, sigma 28 subunit, SigD/FliA/WhiG [K02405]
  motA (RSP_0233): Flagellar motor protein MotA [K02556]
  motA1 (RSP_1316): flagellar motor protein [K02556]
  kdpD (RSP_1268): Osmosensitive K+ channel histidine kinase [K07646; EC 2.7.13.3]
  kdpE (RSP_1269): two component transcriptional regulator, winged helix family [K07667]
  kdpA (RSP_1265): Potassium-transporting P-type ATPase, A chain, KdpA [K01546]
  kdpB (RSP_1266): Potassium-transporting P-type ATPase, B chain, KdpB [K01547; EC 7.2.2.6]
  kdpC (RSP_1267): Potassium-transporting P-type ATPase C chain, kdpC [K01548]
  dorR (RSP_3045): DMSO/TMAO-two component transcriptional regulator, winged helix family [K07772]
  dorC (RSP_3046): DMSO/TMAO pentaheme cytochrome c subunit [K03532]
  dorB (RSP_3047): DMSO-membrane protein [K03533]
  RSP_1418: TRAP-T family transporter, large (12 TMs) inner membrane subunit [K07793]
  RSP_3387: TRAP-T family transporter, fused small and large inner membrane subunits [K07793]
  RSP_3409: TRAP-T family transporter, large (12 TMs) inner membrane subunit [K07793]
  RSP_1419: TRAP-T family transporter, small (4 TMs) inner membrane subunit [K07794]
  RSP_3411: TRAP-T family transporter, small (4 TMs) inner membrane subunit [K07794]
  RSP_1420: TRAP-T family transporter, periplasmic binding protein [K07795]
  RSP_3386: TRAP-T family transporter, periplasmic binding protein [K07795]
  RSP_3410: TRAP-T family transporter, periplasmic binding protein [K07795]
  cox15 (RSP_3831): putative cytochrome oxidase assembly factor [K02259; EC 1.17.99.9]
  dnaA (RSP_1342): chromosomal replication initiator protein DnaA [K02313]
  RSP_3161: hypothetical protein [K14205; EC 2.3.2.3]
  RSP_1682: Two-component sensor histidine kinase [K14980; EC 2.7.13.3]
  RSP_1681: two-component transcriptional regulator, winged helix family [K14981]
  flcA (RSP_4131): two component transcriptional regulator, LuxR family [K07685]
  sdhA (RSP_3147): putative succinate dehydrogenase/fumarate reductase, flavoprotein subunit [K00244; EC 1.3.5.1]
  frdB (RSP_3150): succinate dehydrogenase subunit B [K00245; EC 1.3.5.1]
  RSP_3149: putative succinate dehydrogenase membrane anchor [K00246]
  RSP_3148: succinate dehydrogenase subunit C [K00247]
  RSP_1741: putative LuxR family protein [K07782]
  RSP_3665: transcriptional regulator, LuxR family [K07782]
  RSP_6096: transcriptional regulator, LuxR family [K07782]
  ampC (RSP_3749): putative beta-lactamase precursor [K01467; EC 3.5.2.6]
  RSP_6025: hypothetical protein [K02651]
  RSP_6219: hypothetical protein [K02651]
  RSP_1910: Putative Flp pilus assembly protein CpaB [K02279]
  RSP_1909: Outer membrane general secretion pathway protein, Secretin [K02280]
  RSP_1907: Putative Flp pilus assembly protein ATPase CpaE [K02282]
  RSP_1905: Putative Flp pilus assembly protein ATPase CpaF [K02283; EC 7.4.2.8]
  RSP_1904: Putative Flp pilus assembly protein TadB [K12510]
  RSP_1903: Putative Flp pilus assembly protein TadC [K12511]
  glnD (RSP_1811): UTP--GlnB (protein PII) uridylyltransferase, GlnD [K00990; EC 2.7.7.59]
  glnB (RSP_0146): nitrogen regulatory protein P-II family [K04751]
  glnK (RSP_0889): nitrogen regulatory protein P-II family [K04751]
  ntrB (RSP_2837): Nitrogen regulation protein, NtrB signal transduction histidine kinase [K07708; EC 2.7.13.3]
  ntrC (RSP_2838): nitrogen metabolism transcriptional regulator, NtrC [K07712]
  glnA1 (RSP_0147): Glutamine synthetase class-I [K01915; EC 6.3.1.2]
  RSP_0375: glutamate--putrescine ligase [K01915; EC 6.3.1.2]
  RSP_0377: L-glutamine synthetase [K01915; EC 6.3.1.2]
  RSP_1568: glutamate--putrescine ligase [K01915; EC 6.3.1.2]
  glnA (RSP_2319): Glutamine synthetase class-I [K01915; EC 6.3.1.2]
  ntrY (RSP_2839): Nitrogen regulation protein, NtrY, Signal transduction histidine kinase [K13598; EC 2.7.13.3]
  ntrX (RSP_2840): Nitrogen assimilation transcriptional regulator, NtrX [K13599]
  nifA (RSP_0547): NifA transcriptional activator [K02584]
  RSP_0745: acetyl-CoA acetyltransferase [K00626; EC 2.3.1.9]
  RSP_1354: beta-ketothiolase [K00626; EC 2.3.1.9]
  RSP_2197: acetyl-CoA acetyltransferase [K00626; EC 2.3.1.9]
  RSP_3184: putative Thiolase [K00626; EC 2.3.1.9]
  RSP_1611: sensor histidine kinase [K10125; EC 2.7.13.3]
  RSP_2129: Sensor Histidine kinase [K10125; EC 2.7.13.3]
  RSP_1612: Sigma-54 dependent transcriptional regulator [K10126]
  rpoN2 (RSP_0068): RNA polymerase, sigma 54 subunit, RpoN/SigL [K03092]
  rpoN (RSP_0527): RNA polymerase, sigma 54 subunit, RpoN/SigL [K03092]
  rpoN4 (RSP_2867): RNA polymerase, sigma 54 subunit, RpoN/SigL [K03092]
  RSP_3606: RNA polymerase, sigma 54 subunit, RpoN/SigL [K03092]
  hupU (RSP_0492): hydrogenase small subunit [K23548; EC 1.12.99.6]
  hupV (RSP_0493): hydrogenase large subunit [K23549; EC 1.12.99.6]
  hupT (RSP_0491): Hydrogen uptake histidine-kinase [K19661; EC 2.7.13.3]
  RSP_0507: HupR response regulator [K19641]
  hupS (RSP_0495): hydrogenase protein small subunit [K06282; EC 1.12.99.6]
  hupL (RSP_0496): hydrogenase protein large subunit [K06281; EC 1.12.99.6]
  cheR3 (RSP_0048): MCP methyltransferase, CheR3 [K00575; EC 2.1.1.80]
  cheR2 (RSP_1587): Chemotaxis methyltransferase, CheR2 [K00575; EC 2.1.1.80]
  cheR1 (RSP_2434): Putative MCP methyltransferase, CheR1 [K00575; EC 2.1.1.80]
  RSP_2229: Chemotaxis multidomain, CheB methylesterase/CheR, Methylase [K13924; EC 2.1.1.80, 3.1.1.61]
  tlpT (RSP_0044): putative cytoplasmic chemoreceptor, TlpT [K03406]
  mcpM (RSP_0218): methyl accepting chemotaxis protein [K03406]
  tlpC (RSP_1589): Transducer-like protein, TlpC [K03406]
  mcpA (RSP_2440): Methyl accepting chemotaxis protein [K03406]
  mcpB (RSP_2442): Methyl accepting chemotaxis protein, McpB [K03406]
  mcpH (RSP_3083): methyl accepting chemotaxis protein [K03406]
  RSP_3108: Putative methyl accepting chemotaxis protein [K03406]
  mcpG (RSP_3303): Putative methyl accepting chemotaxis protein, McpG [K03406]
  RSP_3420: Methyl-accepting chemotaxis protein [K03406]
  RSP_3432: methyl-accepting chemotaxis protein [K03406]
  mcpJ (RSP_3708): methyl accepting chemotaxis protein [K03406]
  cheW4 (RSP_0046): Chemotaxis protein, CheW4 [K03408]
  cheW2 (RSP_1585): Chemotaxis protein, CheW2 [K03408]
  cheW3 (RSP_1586): Chemotaxis protein, CheW3 [K03408]
  cheW1 (RSP_2435): Putative chemotaxis scaffold protein, CheW1 [K03408]
  cheA3 (RSP_0042): Chemotaxis histidine protein kinase, CheA3 [K03407; EC 2.7.13.3]
  cheA4 (RSP_0049): Chemotaxis histidine protein kinase, CheA4 [K03407; EC 2.7.13.3]
  cheA2 (RSP_1584): Chemotaxis histidine protein kinase [K03407; EC 2.7.13.3]
  cheA1 (RSP_2436): Chemotaxis histidine protein kinase, CheA1 [K03407; EC 2.7.13.3]
  cheY3 (RSP_1583): Chemotaxis response regulator, CheY3 [K03413]
  cheY2 (RSP_2433): Chemotaxis response regulator, CheY2 [K03413]
  cheY1 (RSP_2437): chemotaxis response regulator, CheY1 [K03413]
  cheY5 (RSP_2443): putative Chemotaxis response regulator, CheY5 [K03413]
  cheY4 (RSP_3302): Chemotaxis response regulator, CheY4 [K03413]
  cheY6 (RSP_0043): chemotaxis response regulator, CheY6 [K03412; EC 3.1.1.61, 3.5.1.44]
  cheB2 (RSP_0047): chemotaxis methylesterase, CheB2 [K03412; EC 3.1.1.61, 3.5.1.44]
  cheB1 (RSP_1588): chemotaxis methylesterase, CheB1 [K03412; EC 3.1.1.61, 3.5.1.44]
  RSP_0413: response regulator receiver modulated diguanylate cyclase [K02488; EC 2.7.7.65]
  RSP_0454: multisensor hybrid histidine kinase [K13587; EC 2.7.13.3]
  RSP_3825: hypothetical protein [K13588]
  ctrA (RSP_2621): two component transcriptional regulator, winged helix family [K13584]
  dctS (RSP_0909): PAS/PAC sensor signal transduction histidine kinase [K11711; EC 2.7.13.3]
  dctR (RSP_0907): two component transcriptional regulator, LuxR family [K11712]
  smoM (RSP_0097): TRAP-T family sorbitol/mannitol transporter, periplasmic binding protein, SmoM [K11688]
  RSP_0487: TRAP-T family transporter, DctP (periplasmic binding) subunit [K11688]
  RSP_0636: TRAP-T family transporter, DctP (periplasmic binding) subunit [K11688]
  dctP (RSP_0910): TRAP-T family transporter, C4-dicarboxylate-binding protein DctP [K11688]
  RSP_1605: TRAP-T family transporter, periplasmic binding protein, DctP [K11688]
  RSP_2320: TRAP-T family transporter, periplasmic binding protein [K11688]
  RSP_3372: TRAP-T family transporter, periplasmic binding protein [K11688]
  RSP_3453: TRAP-T family transporter, periplasmic binding protein [K11688]
  RSP_3661: TRAP-T family transporter, periplasmic binding protein [K11688]
  dctP (RSP_4016): TRAP-T family transporter, DctP subunit [K11688]
  RSP_0099: TRAP-T family sorbitol/mannitol transporter, DctQ (4TMs) subunit [K11689]
  RSP_0485: TRAP-T family transporter, DctQ (4 TMs) subunit [K11689]
  RSP_0635: TRAP-T family transporter, DctQ (4 TMs) subunit [K11689]
  dctQ (RSP_0911): TRAP-T family C4-dicarboxylate transporter, DctQ (4TMs) subunit [K11689]
  RSP_1604: TRAP-T family transporter, DctQ (4TMs) subunit [K11689]
  RSP_2322: TRAP-T family transporter, DctQ (4TMs) subunit [K11689]
  RSP_3371: TRAP-T family transporter, small (4 TMs) inner membrane subunit [K11689]
  RSP_3452: TRAP-T family transporter, small (4TMs) inner membrane subunit [K11689]
  RSP_3663: TRAP-T family transporter, small (4TMs) inner membrane subunit [K11689]
  dctQ (RSP_4015): TRAP-T family transporter, periplasmic ligand binding protein, DctQ [K11689]
  RSP_0484: TRAP-T family transporter, DctM (12 TMs) subunit [K11690]
  RSP_0634: TRAP-T family transporter, DctM (12 TMs) subunit [K11690]
  dctM (RSP_0912): TRAP-T family C4-dicarboxylate transporter, DctM (12TMs) subunit [K11690]
  RSP_1602: TRAP-T family transporter, DctM (12TMs) subunit [K11690]
  RSP_2321: Putative TRAP-T family transporter, DctM (12TMs) subunit [K11690]
  RSP_3370: TRAP-T family transporter, DctM (12 TMs) subunit [K11690]
  RSP_3451: TRAP-T family transporter, large (12TMs) inner membrane subunit [K11690]
  RSP_3662: TRAP-T family transporter, large (12TMs) inner membrane subunit [K11690]
  RSP_4014: TRAP-T family transporter, large inner membrane subunit DctM [K11690]
  RSP_6094: TRAP-T family sorbitol/mannitol transporter, DctM (12TMs) subunit [K11690]
  fleQ (RSP_0071): sigma54 specific transcriptional regulator, fis family [K10941]
  torF (RSP_0051): Torf protein [K10943]
  prrB (RSP_1520): Sensor histidine kinase PrrB (RegB) [K15011; EC 2.7.13.3]
  prrA (RSP_1518): PrrA (RegA), Response regulator involved in oxygen regulation of photosynthesis genes [K15012]
  puc2A (RSP_6158): light-harvesting complex alpha subunit [K08930]
  pucA (RSP_6256): LHII alpha, light-harvesting B800/850 protein [K08930]
  pucB (RSP_0314): LHII beta, light-harvesting B800/850 protein [K08939]
  puc2B (RSP_1556): light-harvesting complex, beta subunit [K08939]
  pufX (RSP_0255): Intrinsic membrane pufX protein [K13994]
  pufM (RSP_0256): PufM, photosynthetic reaction center M subunit [K08929]
  pufL (RSP_0257): PufL, Photosynthetic reaction center L subunit [K08928]
  pufA (RSP_0258): LHI alpha, Light-harvesting B875 protein [K08926]
  pufB (RSP_6108): LHI beta, Light-harvesting B875 subunit [K08927]
  puhA (RSP_0291): Reaction centre H protein [K13991]
  fbcF (RSP_1396): Ubiquinol-cytochrome C reductase, iron-sulfur protein [K00411; EC 7.1.1.8]
  fbcB (RSP_1395): Cytochrome b [K00412]
  fbcC (RSP_1394): Cytochrome c1 precursor [K00413]
  cycA (RSP_0296): Cytochrome c2 [K08738]
  RSP_0705: Cytochrome cy [K08738]
  cycI (RSP_2577): isocytochrome c2 [K08738]
  ccoN (RSP_0696): Cbb3-type cytochrome oxidase CcoN subunit [K00404; EC 7.1.1.9]
  ccoO (RSP_0695): Cbb3-type cytochrome c oxidase CcoO subunit [K00405]
  ccoQ (RSP_0694): Cbb3-type cytochrome c oxidase CcoQ subunit [K00407]
  ccoP (RSP_0693): Cbb3-type cytochrome c oxidase CcoP subunit [K00406]
  qxtA (RSP_3212): cytochrome bd-I ubiquinol oxidase subunit 1 apoprotein [K00425; EC 7.1.1.7]
  qxtB (RSP_3210): cytochrome bd-I ubiquinol oxidase subunit 2 apoprotein [K00426; EC 7.1.1.7]
  RSP_0251: Outer membrane efflux protein [K12340]
  RSP_0759: putative capsule polysaccharide exporter [K01991]
  RSP_4086: Polysaccharide export protein [K01991]
  RSP_3326: Low molecular weight phosphotyrosine protein phosphatase [K25307; EC 3.1.3.48]
  RSP_4085: Low molecular weight phosphotyrosine protein phosphatase [K25307; EC 3.1.3.48]
  RSP_4084: putative acetyltransferase [K16692; EC 2.7.10.3]
  RSP_0157: Beta-mannanase [K01179; EC 3.2.1.4]
  fecR (RSP_4274): FecR protein [K07165]
  flgM (RSP_0037): anti-sigma-28 factor, FlgM family [K02398]
